One subsystem of Path2Models BMID000000140300, a genome-scale metabolic model of Streptococcus pneumoniae (strain 670-6B): 4 reactions and 8 genes.
The model assigns no subsystems; reactions are grouped by the KEGG pathway of their KEGG reaction, so a group may be only a fragment of its pathway. Arrows are two-way because the pipeline did not curate directions.

reaction | equation | compartment | EC | gene rule | PMID
dTDP-6-deoxy-L-talose:NADP+ 4-oxidoreductase | H(+) + dTDP-4-dehydro-6-deoxy-L-mannose(2-) + NADPH <=> NADP(+) + dTDP-6-deoxy-beta-L-mannose | intracellular | 1.1.1.133, 1.1.1.134 | SP670_0431 or MetaCyc_GHX7_433_MONOMER | -
dTDP-4-dehydro-6-deoxy-D-glucose 3,5-epimerase | dTDP-4-dehydro-6-deoxy-L-mannose(2-) <=> dTDP-4-dehydro-6-deoxy-alpha-D-glucose | intracellular | 5.1.3.13 | SP670_0429 or MetaCyc_GHX7_431_MONOMER | -
dTDPglucose 4,6-hydro-lyase | H2O + dTDP-4-dehydro-6-deoxy-alpha-D-glucose <=> dTDP-alpha-D-glucose | intracellular | 4.2.1.46 | SP670_0430 or MetaCyc_GHX7_432_MONOMER | -
dTTP:alpha-D-glucose-1-phosphate thymidylyltransferase | H(+) + diphosphate(3-) + dTDP-alpha-D-glucose <=> H(+) + dTTP(3-) + alpha-D-glucose 1-phosphate(2-) | intracellular | 2.7.7.24, 2.7.7.33 | SP670_0428 or MetaCyc_GHX7_430_MONOMER | -

Subsystem: Polyketide sugar unit biosynthesis